TCA cycle in an organism or community that the file does not name
Subsystem of SRR9205974.asm1 (Gibbons-Lab/2021_microbiome_course_data), a genome-scale metabolic model of an organism or community that the file does not name. It holds 5 reactions and 9 genes.
The model file names no subsystems; reactions are grouped by the subsystem or pathway that their identifiers have in BiGG, VMH, KEGG or MetaCyc, so a group may be only a fragment of its pathway.

reaction | equation | compartment | EC | gene rule | PMID
FRD5 | Fumarate + Menaquinol 6 → Menaquinone 6 + Succinate | cytosol | 1.3.99.1 | - | -
OOR3r: 2-oxoglutarate synthase (rev) | 2-Oxoglutarate + CoA + Oxidized ferredoxin → H+ + CO2 + Reduced ferredoxin + Succinyl-CoA | cytosol | 1.2.7.3 | k141_83_237 and k141_83_238 | -
PC: Pyruvate carboxylase | ATP + Bicarbonate + Pyruvate → ADP + H+ + Oxaloacetate + Phosphate | cytosol | 6.4.1.1 | k141_1662_1 or (k141_1943_41 and k141_2026_8) or (k141_2026_8 and k141_699_4) | -
PDHcr: Pyruvate dehydrogenase (dihydrolipoamide dehydrogenase) reversible | Dihydrolipoamide + NAD+ → H+ + Lipoamide + NADH | cytosol | 1.8.1.4 | k141_1241_97 or k141_1746_3 or k141_1752_32 | -
AKGDa: Oxoglutarate dehydrogenase (lipoamide) | 2-Oxoglutarate + H+ + Lipoamide ⇌ CO2 + S Succinyldihydrolipoamide | cytosol | 1.2.4.2 | - | -

Genes: k141_83_237, k141_83_238, k141_1662_1, k141_1943_41, k141_2026_8, k141_699_4, k141_1241_97, k141_1746_3, k141_1752_32